# Fructose and mannose metabolism - Exiguobacterium sp. Helios
KEGG pathway exh00051
Organism: Exiguobacterium sp. Helios (Prokaryotes > Bacteria > Bacilli > Exiguobacterium)
Genes are placed on KEGG's reference pathway by orthology. The organism may not use every step.
Only part of this genome's gene assignments is listed here.
Class: Metabolism > Carbohydrate metabolism

Reactions
- D-Fructose 6-phosphate <=> D-Mannose 6-phosphate. D-Mannose 6-phosphate <=> D-Fructose 6-phosphate (R00772, EC 5.3.1.8). Catalysed by mannose-6-phosphate isomerase: manA (HNY42_07970).
- D-Fructose => D-Fructose 6-phosphate. ATP + D-Fructose <=> ADP + D-Fructose 6-phosphate (R00760, EC 2.7.1.4). Catalysed by fructokinase: HNY42_00620.
- D-Fructose 6-phosphate => D-Fructose 1,6-bisphosphate. ATP + D-Fructose 6-phosphate <=> ADP + D-Fructose 1,6-bisphosphate (R00756, EC 2.7.1.11). Catalysed by 6-phosphofructokinase 1: pfkA (HNY42_12830).
- D-Fructose 1,6-bisphosphate => D-Fructose 6-phosphate. D-Fructose 1,6-bisphosphate + H2O <=> D-Fructose 6-phosphate + Orthophosphate (R00762, EC 3.1.3.11). Catalysed by fructose-1,6-bisphosphatase II: glpX (HNY42_13380), glpX (HNY42_15320).
- D-Fructose 1,6-bisphosphate <=> D-Glyceraldehyde 3-phosphate. D-Fructose 1,6-bisphosphate <=> Glycerone phosphate + D-Glyceraldehyde 3-phosphate (R01068, EC 4.1.2.13). Catalysed by fructose-bisphosphate aldolase, class II: fba (HNY42_15335).
- D-Fructose 1-phosphate <=> Glycerone phosphate + D-Glyceraldehyde (R02568, EC 4.1.2.13). Catalysed by fructose-bisphosphate aldolase, class II: fba.
- D-Fructose 1-phosphate => D-Fructose 1,6-bisphosphate. ATP + D-Fructose 1-phosphate <=> ADP + D-Fructose 1,6-bisphosphate (R13203, EC 2.7.1.56). Catalysed by 1-phosphofructokinase: pfkB (HNY42_06845).
- D-Allose 6-phosphate <=> D-Allulose 6-phosphate (R09030, EC 5.3.1.6). Catalysed by ribose 5-phosphate isomerase B: rpiB (HNY42_15160).
